UDP-N-acetylmuramoyl-pentapeptide biosynthesis II (lysine-containing) in Parabacteroides distasonis ATCC 8503
Subsystem of Generated by homology with MetaCyc database (JunGeng/Microbiota-D3), a genome-scale metabolic model of Parabacteroides distasonis ATCC 8503. It holds 7 reactions and 7 genes.

- L-glutamate <=> D-glutamate in the system. glutamate racemase (EC 5.1.1.3), encoded by murI [WP_005867900.1]. Rhea 12816; KEGG R00260.
- ATP + UDP-N-acetyl-alpha-D-muramoyl-L-alanine + D-glutamate => ADP + H+ + phosphate + UDP-N-acetyl-alpha-D-muramoyl-L-alanyl-D-glutamate in the system. UDP-N-acetylmuramoylalanine--D-glutamate ligase;UDP-N-acetylmuramoyl-L-alaninemdashD-glutamate ligase (EC 6.3.2.9), encoded by WP_011966869.1. Rhea 16430; KEGG R02783.
- ATP + L-lysine + UDP-N-acetyl-alpha-D-muramoyl-L-alanyl-D-glutamate => ADP + UDP-N-acetyl-alpha-D-muramoyl-L-alanyl-gamma-D-glutamyl-L-lysine + H+ + phosphate in the system. UDP-N-acetylmuramoyl-L-alanyl-D-glutamate--L-lysine ligase;UDP-N-acetylmuramoyl-L-alanyl-D-glutamate--lysine ligase (EC 6.3.2.7), encoded by WP_011966870.1. Rhea 17970; KEGG R02786, R02785.
- ATP + UDP-N-acetyl-alpha-D-muramoyl-L-alanyl-gamma-D-glutamyl-L-lysine + D-alanyl-D-alanine => ADP + UDP-N-acetyl-alpha-D-muramoyl-L-alanyl-gamma-D-glutamyl-L-lysyl-D-alanyl-D-alanine + H+ + phosphate in the system. UDP-N-acetylmuramoyl-tripeptide--D-alanyl-D-alanine ligase (EC 6.3.2.10), encoded by WP_011967290.1. Rhea 16086; KEGG R04573.
- phosphoenolpyruvate + UDP-N-acetyl-alpha-D-glucosamine => phosphate + UDP-N-acetyl-alpha-D-glucosamine-enolpyruvate in the system. UDP-N-acetylglucosamine 1-carboxyvinyltransferase;UDP-N-acetylglucosamine enolpyruvyl transferase (EC 2.5.1.7), encoded by WP_008780928.1. Rhea 18682; KEGG R00660.
- NADPH + H+ + UDP-N-acetyl-alpha-D-glucosamine-enolpyruvate => NADP+ + UDP-N-acetyl-alpha-D-muramate in the system. UDP-N-acetylenolpyruvylglucosamine reductase;UDP-N-acetylenolpyruvoylglucosamine reductase (EC 1.3.1.98), encoded by WP_008780580.1. Rhea 12250; KEGG R03192.
- ATP + L-alanine + UDP-N-acetyl-alpha-D-muramate => ADP + UDP-N-acetyl-alpha-D-muramoyl-L-alanine + H+ + phosphate in the system. UDP-N-acetylmuramatemdashL-alanine ligase;UDP-N-acetylmuramate--L-alanine ligase;UDP-N-acetylmuramoyl--L-alanine ligase (EC 6.3.2.8), encoded by WP_005861375.1. Rhea 23373; KEGG R03193.